Generated by homology with MetaCyc database (JunGeng/Microbiota-D3): superpathway of glucose and xylose degradation
Organism: an organism or community that the file does not name
7 reactions and 8 genes.

1. L-lactate dehydrogenase, EC 1.1.1.27
   (S)-lactate + NAD+ ⇌ NADH + H+ + pyruvate  (system)
   Genes: YP_007824311.1
   Rhea 23447; KEGG R00703

2. 2,3-bisphosphoglycerate-independent phosphoglycerate mutase;2,3-bisphosphoglycerate-dependent phosphoglycerate mutase;cofactor-independent phosphoglycerate mutase, EC 5.4.2.12
   2-phospho-D-glycerate ⇌ 3-phospho-D-glycerate  (system)
   Genes: YP_007823905.1
   Rhea 15904; KEGG R01518

3. phosphoglycerate kinase;3-phosphoglycerate kinase, EC 2.7.2.3
   ATP + 3-phospho-D-glycerate ⇌ ADP + 3-phospho-D-glyceroyl-phosphate  (system)
   Genes: YP_007825199.1
   Rhea 14804; KEGG R01512

4. glyceraldehyde-3-phosphate dehydrogenase;NAD-dependent glyceraldehyde-3-phosphate dehydrogenase;NAD+-dependent glyceraldehyde-3-phosphate dehydrogenase;glyceraldehyde 3-phosphate dehydrogenase, EC 1.2.1.12
   D-glyceraldehyde 3-phosphate + NAD+ + phosphate ⇌ 3-phospho-D-glyceroyl-phosphate + NADH + H+  (system)
   Genes: YP_007825200.1
   Rhea 10303; KEGG R01061

5. transketolase;D-fructose 6-phosphate:D-glyceraldehyde-3-phosphate glycolaldehydetransferase, EC 2.2.1.1
   D-erythrose 4-phosphate + D-xylulose 5-phosphate ⇌ beta-D-fructofuranose 6-phosphate + D-glyceraldehyde 3-phosphate  (system)
   Genes: YP_007823099.1
   Rhea 27629; KEGG R01830, R01067

6. enolase;phosphoglycerate enolase;phosphopyruvate hydratase, EC 4.2.1.11
   2-phospho-D-glycerate ⇌ phosphoenolpyruvate + H2O  (system)
   Genes: YP_007822669.1
   Rhea 10167; KEGG R00658

7. pyruvate kinase, EC 2.7.1.40
   ADP + phosphoenolpyruvate + H+ → ATP + pyruvate  (system)
   Genes: YP_007822537.1 or YP_007823547.1
   Rhea 18157; KEGG R00200

Genes: YP_007824311.1, YP_007825200.1, YP_007823905.1, YP_007823099.1, YP_007822669.1, YP_007825199.1, YP_007822537.1, YP_007823547.1